A KEGG organism pathway
Organism: Haemophilus influenzae C486 (Prokaryotes > Bacteria > other Gammaproteobacteria > Haemophilus)
Genes are placed on KEGG's reference pathway by orthology. The organism may not use every step.

Reaction sequence 1 (genes listed for only part of it)
1. D-Glucose 1-phosphate => UDP-glucose. UTP + D-Glucose 1-phosphate <=> Diphosphate + UDP-glucose (R00289, EC 2.7.7.9). Catalysed by UTP--glucose-1-phosphate uridylyltransferase: galU (NTHIC486_00162).
2. UDP-glucose => Amylose. Reaction R00292. No gene is listed for this step.
3. From the substrate of step 1: D-Glucose 1-phosphate => ADP-glucose. ATP + D-Glucose 1-phosphate <=> Diphosphate + ADP-glucose (R00948, EC 2.7.7.27). Catalysed by glucose-1-phosphate adenylyltransferase: glgC (NTHIC486_01348).
4. ADP-glucose => Amylose. ADP-glucose + Amylose <=> ADP + Amylose (R02421, EC 2.4.1.21). Catalysed by starch synthase: glgA (NTHIC486_01347).
5. Amylose <=> Starch (R02110, EC 2.4.1.18). Catalysed by 1,4-alpha-glucan branching enzyme: glgB (NTHIC486_01351).

Further reactions
- Starch => D-Glucose 1-phosphate. Starch + Orthophosphate <=> Amylose + D-Glucose 1-phosphate (R02111, EC 2.4.1.1). Catalysed by glycogen phosphorylase: malP (NTHIC486_01346); 4-alpha-glucanotransferase: malQ (NTHIC486_01352).
- D-Glucose 6-phosphate <=> D-Fructose 6-phosphate (R00771, EC 5.3.1.9). Catalysed by glucose-6-phosphate isomerase: pgi (NTHIC486_01131).
- alpha,alpha-Trehalose => alpha,alpha'-Trehalose 6-phosphate. alpha,alpha-Trehalose + Protein N(pi)-phospho-L-histidine <=> alpha,alpha'-Trehalose 6-phosphate + Protein histidine (R02780, EC 2.7.1.201). Catalysed by sugar PTS system EIIA component: crr (NTHIC486_01079).
- Maltose => Maltose 6'-phosphate. Protein N(pi)-phospho-L-histidine + Maltose <=> Protein histidine + Maltose 6'-phosphate (R04111, EC 2.7.1.208). Catalysed by sugar PTS system EIIA component: crr.
- Maltose => D-Glucose + Amylose. Amylose + n D-Glucose <=> n Maltose (R05196, EC 2.4.1.25). Catalysed by 4-alpha-glucanotransferase: malQ.

This pathway is Starch and sucrose metabolism - Haemophilus influenzae C486.
KEGG pathway hic00500
Class: Metabolism > Carbohydrate metabolism

Modules complete in this genome
- Glycogen biosynthesis, glucose-1P => glycogen/starch (M00854)
